Carbon fixation in photosynthetic organisms - Chlamydia trachomatis D/SotonD1
KEGG pathway ctrd00710
Organism: Chlamydia trachomatis D/SotonD1 (Prokaryotes > Bacteria > Chlamydiota > Chlamydia)
The steps and any description are KEGG's general ones. This genome's genes are matched to them by orthology.
Only part of this genome's gene assignments is listed here.
Class: Metabolism > Energy metabolism

Reductive pentose phosphate cycle (Calvin cycle) (module M00165, partly present):
1) CO2 + D-Ribulose 1,5-bisphosphate => 3-Phospho-D-glycerate. Reaction R00024.
2) 3-Phospho-D-glycerate => 3-Phospho-D-glyceroyl phosphate. ATP + 3-Phospho-D-glycerate <=> ADP + 3-Phospho-D-glyceroyl phosphate (R01512, EC 2.7.2.3). Catalysed by phosphoglycerate kinase: SOTOND1_00739.
3) 3-Phospho-D-glyceroyl phosphate => D-Glyceraldehyde 3-phosphate. D-Glyceraldehyde 3-phosphate + Orthophosphate + NAD+ <=> 3-Phospho-D-glyceroyl phosphate + NADH + H+ (R01061, EC 1.2.1.12). Catalysed by glyceraldehyde 3-phosphate dehydrogenase (phosphorylating): SOTOND1_00538.
4) D-Glyceraldehyde 3-phosphate <=> Glycerone phosphate (R01015, EC 5.3.1.1). Catalysed by triosephosphate isomerase (TIM): SOTOND1_00345.
5) D-Glyceraldehyde 3-phosphate + Glycerone phosphate => D-Fructose 1,6-bisphosphate. D-Fructose 1,6-bisphosphate <=> Glycerone phosphate + D-Glyceraldehyde 3-phosphate (R01068, EC 4.1.2.13). Catalysed by fructose-bisphosphate aldolase, class I: SOTOND1_00223.
6) D-Fructose 1,6-bisphosphate => D-Fructose 6-phosphate. Reaction R00762.
7) D-Fructose 6-phosphate + D-Glyceraldehyde 3-phosphate <=> D-Erythrose 4-phosphate + D-Xylulose 5-phosphate (R01067, EC 2.2.1.1). Catalysed by transketolase: SOTOND1_00804.
8) D-Erythrose 4-phosphate + Glycerone phosphate => Sedoheptulose 1,7-bisphosphate. Sedoheptulose 1,7-bisphosphate <=> Glycerone phosphate + D-Erythrose 4-phosphate (R01829, EC 4.1.2.13). Catalysed by fructose-bisphosphate aldolase, class I: SOTOND1_00223.
9) From the product of step 7: D-Erythrose 4-phosphate + D-Fructose 6-phosphate => Sedoheptulose 7-phosphate + D-Glyceraldehyde 3-phosphate. Sedoheptulose 7-phosphate + D-Glyceraldehyde 3-phosphate <=> D-Erythrose 4-phosphate + D-Fructose 6-phosphate (R08575, EC 2.2.1.2). Catalysed by transaldolase: SOTOND1_00324.
10) From the product of step 8: Sedoheptulose 1,7-bisphosphate => Sedoheptulose 7-phosphate. Reaction R01845.
11) Sedoheptulose 7-phosphate + D-Glyceraldehyde 3-phosphate <=> D-Ribose 5-phosphate + D-Xylulose 5-phosphate (R01641, EC 2.2.1.1). Catalysed by transketolase: SOTOND1_00804.
12) D-Ribose 5-phosphate <=> D-Ribulose 5-phosphate (R01056, EC 5.3.1.6). Catalysed by ribose 5-phosphate isomerase A: SOTOND1_00221.
13) From the product of step 11: D-Xylulose 5-phosphate => D-Ribulose 5-phosphate. D-Ribulose 5-phosphate <=> D-Xylulose 5-phosphate (R01529, EC 5.1.3.1). Catalysed by ribulose-phosphate 3-epimerase: SOTOND1_00123.
14) D-Ribulose 5-phosphate => D-Ribulose 1,5-bisphosphate. Reaction R01523.

Further reactions:
  Oxaloacetate => (S)-Malate. (S)-Malate + NAD+ <=> Oxaloacetate + NADH + H+ (R00342, EC 1.1.1.37). Catalysed by malate dehydrogenase: SOTOND1_00397.
